One subsystem of 1261062.4 (emmamglass/bacterialvaginosis_interactions), a genome-scale metabolic model of Gardnerella pickettii JCP8017A: 15 reactions and 18 genes.
The model file names no subsystems; reactions are grouped by the subsystem or pathway that their identifiers have in BiGG, VMH, KEGG or MetaCyc, so a group may be only a fragment of its pathway.
The model names genes by KEGG entries, such as gvh:HMPREF9231_1204. These are probably homologs, not this organism's own genes.

1. 5'-methylthioadenosine nucleosidase, EC 3.2.2.16, 3.2.2.9
   5-Methylthioadenosine + H2O ⇌ 5-Methylthio-D-ribose + Adenine  (cytosol)
   Genes: gvh:HMPREF9231_1204 or gvg:HMPREF0421_20379

2. S-Adenosyl-L-homocysteine homocysteinylribohydrolase, EC 3.2.2.9
   S-Adenosyl-homocysteine + H2O ⇌ S-Ribosylhomocysteine + Adenine  (cytosol)
   Genes: gvh:HMPREF9231_1204 or gvg:HMPREF0421_20379

3. S-(5-deoxy-D-ribos-5-yl)-L-homocysteine homocysteine-lyase[(4S)-4,5-dihydroxypentan-2,3-dione-forming], EC 4.4.1.21
   S-Ribosylhomocysteine → N-(3-Oxododecanoyl)homoserine lactone + Homocysteine  (cytosol)
   Genes: gvg:HMPREF0421_20913

4. 5-Methyltetrahydropteroyltriglutamate---Homocysteine S-Methyltransferase, EC 2.1.1.14
   Homocysteine + 5-Methyltetrahydropteroyltri-L-glutamate → L-Methionine + Tetrahydropteroyltri-L-glutamate  (cytosol)
   Genes: gvh:HMPREF9231_0819

5. Methionine Adenosyltransferase, EC 2.5.1.6
   H2O + ATP + L-Methionine → Phosphate + PPi + S-Adenosyl-L-methionine + H+  (cytosol)
   Genes: gvh:HMPREF9231_0802 or geq:CG018_04705

6. DNA (cytosine-5-)-methyltransferase, EC 2.1.1.37
   DNA cytosine + S-Adenosyl-L-methionine ⇌ DNA 5-methylcytosine + S-Adenosyl-homocysteine + H+  (cytosol)
   Genes: gva:HMPREF0424_0082 or plh:VT85_23895

7. ADENOSYLHOMOCYSTEINASE-RXN, EC 3.3.1.1
   H2O + S-Adenosyl-homocysteine ⇌ Homocysteine + Adenosine  (cytosol)
   Genes: gvh:HMPREF9231_1173

8. 5-Methyltetrahydrofolate:L-homocysteine S-methyltransferase, EC 2.1.1.13
   5-Methyltetrahydrofolate + Homocysteine ⇌ L-Methionine + Tetrahydrofolate  (cytosol)
   Genes: daa:AKL17_2636

9. 3-Mercaptolactate:NAD+ oxidoreductase, EC 1.1.1.27
   3-Mercaptolactate + NAD ⇌ Mercaptopyruvate + NADH + H+  (cytosol)
   Genes: gva:HMPREF0424_0663 or gvg:HMPREF0421_20527

10. CGT, EC 2.6.1.1, 2.6.1.3
   L-Glutamate + Mercaptopyruvate ⇌ 2-Oxoglutarate + L-Cysteine  (cytosol)
   Genes: gvg:HMPREF0421_20325

11. L-Cysteate:2-oxoglutarate aminotransferase, EC 2.6.1.1
   L-Cysteate + 2-Oxoglutarate ⇌ 3-Sulfopyruvate + L-Glutamate  (cytosol)
   Genes: gvg:HMPREF0421_20325

12. 3-Sulfino-L-Alanine:2-Oxoglutarate Aminotransferase, EC 2.6.1.1
   3-Sulfinoalanine + 2-Oxoglutarate ⇌ 3-Sulfinopyruvate + L-Glutamate  (cytosol)
   Genes: gvg:HMPREF0421_20325

13. Serine Acetyltransferase, EC 2.3.1.30
   Acetyl-CoA + L-Serine ⇌ CoA + O-Acetyl-L-serine  (cytosol)
   Genes: gvh:HMPREF9231_0552 or mpl:Mpal_1220

14. Cysteine Synthase, EC 2.5.1.47, 2.5.1.65
   H2S + O-Acetyl-L-serine → Acetate + L-Cysteine  (cytosol)
   Genes: gva:HMPREF0424_0549 or pfla:Pflav_073950

15. L-Serine hydro-lyase (deaminating), EC 4.3.1.17
   L-Serine ⇌ Dehydroalanine + H2O  (cytosol)
   Genes: gvg:HMPREF0421_20456

Genes: gvh:HMPREF9231_1204, gvg:HMPREF0421_20379, gvh:HMPREF9231_0819, gva:HMPREF0424_0663, gvg:HMPREF0421_20527, gvg:HMPREF0421_20913, gvh:HMPREF9231_1173, gvh:HMPREF9231_0802, geq:CG018_04705, daa:AKL17_2636, gva:HMPREF0424_0549, pfla:Pflav_073950, gvg:HMPREF0421_20325, gva:HMPREF0424_0082, plh:VT85_23895, gvh:HMPREF9231_0552, mpl:Mpal_1220, gvg:HMPREF0421_20456

Subsystem: Cysteine and methionine metabolism